Nitrogen metabolism in an organism or community that the file does not name
Subsystem of bin31.fa_assembly.RAST.mdl (vicru93/Community-scale-metabolic-modelling-in-AD), a genome-scale metabolic model of an organism or community that the file does not name. It holds 4 reactions and 4 genes.
The model file names no subsystems; reactions are grouped by the subsystem or pathway that their identifiers have in BiGG, VMH, KEGG or MetaCyc, so a group may be only a fragment of its pathway.

reaction | equation | compartment | EC | gene rule | PMID
rxn00109_c0: ammonia:NAD+ oxidoreductase | H2O + NAD + NH3 <-> NADH + 2 H+ + Hydroxylamine | cytosol | 1.7.1.10, 1.7.99.1 | bin31.fa_assembly.RAST.CDS.477_mRNA and bin31.fa_assembly.RAST.CDS.477 | -
rxn06874_c0: reduced ferredoxin:dinitrogen oxidoreductase (ATP-hydrolysing) | 16 H2O + 16 ATP + N2 + 8 Reducedferredoxin -> 16 ADP + 16 Phosphate + 2 NH3 + 6 H+ + 8 Oxidizedferredoxin + H2 | cytosol | 1.18.6.1 | bin31.fa_assembly.RAST.CDS.1810 and bin31.fa_assembly.RAST.CDS.1810_mRNA | -
rxn05064_c0: carbamate hydro-lyase | 2 H+ + Carbamate -> CO2 + NH3 | cytosol | 3.5.1.110, 4.2.1.104 | - | -
rxn00568_c0: ammonium-hydroxide:NADP+ oxidoreductase | Nitrite + 3 NADH + 5 H+ -> 2 H2O + 3 NAD + NH3 | cytosol | 1.7.1.4, 1.7.1.15, 1.6.6.- | - | -